Cell Envelope Biosynthesis in an organism or community that the file does not name
Subsystem of iDK1463 (sys-bio/antimony), a genome-scale metabolic model of an organism or community that the file does not name. It holds 136 reactions and 54 genes.
The model file names no subsystems; reactions are grouped by the subsystem or pathway that their identifiers have in BiGG, VMH, KEGG or MetaCyc, so a group may be only a fragment of its pathway.

- D-Glucosamine 1-phosphate <=> D-Glucosamine 6-phosphate in the cytosol. Phosphoglucosamine mutase (EC 5.4.2.10), encoded by glmM [ECOLIN_RS18295].
- D-Glutamate <=> L-Glutamate in the cytosol. Glutamate racemase (EC 5.1.1.3), encoded by murI [ECOLIN_RS22910].
- DTDP-4-dehydro-6-deoxy-D-glucose + L-Glutamate => 2-Oxoglutarate + DTDP-4-amino-4,6-dideoxy-D-galactose in the cytosol. DTDP-4-amino-4,6-dideoxy-D-glucose transaminase (EC 2.6.1.59), encoded by wecE [ECOLIN_RS21760].
- DTDP-4-amino-4,6-dideoxy-D-galactose + Acetyl-CoA => DTDP-4-acetamido-4,6-dideoxy-D-galactose + CoA + H+ in the cytosol. DTDP-4-amino-4,6-dideoxy-D-glucose acetyltransferase (EC 2.3.1.210), encoded by wecD [ECOLIN_RS21755].
- DTDP-4-acetamido-4,6-dideoxy-D-galactose + Undecaprenyl-diphospho-N-acetylglucosamine-N-acetylmannosaminuronate => Undecaprenyl-diphospho N-acetylglucosamine-N-acetylmannosaminuronate-N-acetamido-4,6-dideoxy-D-galactose + DTDP + H+ in the cytosol. DTDP-N-4-acetamido-4,6-dideoxy-D-galactose transferase (EC 2.4.1.325), encoded by wecF [ECOLIN_RS21770].
- DTTP + D-Glucose 1-phosphate + H+ => DTDPglucose + Diphosphate in the cytosol. Glucose-1-phosphate thymidylyltransferase (EC 2.7.7.24), encoded by rffH [ECOLIN_RS21750].
- DTDPglucose => DTDP-4-dehydro-6-deoxy-D-glucose + H2O in the cytosol. DTDPglucose 4,6-dehydratase (EC 4.2.1.46), encoded by rffG [ECOLIN_RS21745].
- D-Glucose 1-phosphate + H+ + UTP => Diphosphate + UDPglucose in the cytosol. UTP-glucose-1-phosphate uridylyltransferase (irreversible) (EC 2.7.7.9, 2.7.7.64), encoded by galU [ECOLIN_RS07480].
- H2O + 2 NAD+ + UDPglucose => UDP-D-glucuronate + 3 H+ + 2 NADH in the cytosol. UDPglucose 6-dehydrogenase (EC 1.1.1.22), encoded by ugd [ECOLIN_RS11985].
- Undecaprenyl phosphate + UDPglucose <=> Undecaprenol-diphosphate-glucose + UMP in the cytosol. Undecaprenyl-phosphate glucose phosphotransferase, encoded by wcaJ [ECOLIN_RS12065].
- Acetyl-CoA + D-Glucosamine 1-phosphate => N-Acetyl-D-glucosamine 1-phosphate + CoA + H+ in the cytosol. Glucosamine-1-phosphate N-acetyltransferase (EC 2.3.1.4, 2.3.1.157), encoded by glmU [ECOLIN_RS21460].
- N-Acetyl-D-glucosamine 1-phosphate + UTP + H+ => UDP-N-acetyl-D-glucosamine + Diphosphate in the cytosol. UDP-N-acetylglucosamine diphosphorylase (EC 2.7.7.23), encoded by glmU [ECOLIN_RS21460].
- Phosphoenolpyruvate + UDP-N-acetyl-D-glucosamine => UDP-N-acetyl-3-O-(1-carboxyvinyl)-D-glucosamine + Phosphate in the cytosol. UDP-N-acetylglucosamine 1-carboxyvinyltransferase (EC 2.5.1.7), encoded by murA [ECOLIN_RS18360].
- H+ + NADPH + UDP-N-acetyl-3-O-(1-carboxyvinyl)-D-glucosamine => UDP-N-acetylmuramate + NADP+ in the cytosol. UDP-N-acetylenolpyruvoylglucosamine reductase (EC 1.3.1.98), encoded by murB [ECOLIN_RS22930].
- L-Alanine + ATP + UDP-N-acetylmuramate => UDP-N-acetylmuramoyl-L-alanine + ADP + H+ + Phosphate in the cytosol. UDP-N-acetylmuramoyl-L-alanine synthetase (EC 6.3.2.8), encoded by murC [ECOLIN_RS00485].
- ATP + D-Glutamate + UDP-N-acetylmuramoyl-L-alanine => ADP + H+ + Phosphate + UDP-N-acetylmuramoyl-L-alanyl-D-glutamate in the cytosol. UDP-N-acetylmuramoyl-L-alanyl-D-glutamate synthetase (EC 6.3.2.9), encoded by murD [ECOLIN_RS00470].
- UDP-N-acetylmuramoyl-L-alanyl-D-glutamate + Meso-2,6-Diaminoheptanedioate + ATP => UDP-N-acetylmuramoyl-L-alanyl-D-gamma-glutamyl-meso-2,6-diaminopimelate + ADP + H+ + Phosphate in the cytosol. UDP-N-acetylmuramoyl-L-alanyl-D-glutamyl-meso-2,6-diaminopimelate synthetase (EC 6.3.2.13), encoded by murE [ECOLIN_RS00455].
- D-Alanyl-D-alanine + ATP + UDP-N-acetylmuramoyl-L-alanyl-D-gamma-glutamyl-meso-2,6-diaminopimelate => ADP + H+ + Phosphate + UDP-N-acetylmuramoyl-L-alanyl-D-glutamyl-meso-2,6-diaminopimeloyl-D-alanyl-D-alanine in the cytosol. UDP-N-acetylmuramoyl-L-alanyl-D-glutamyl-meso-2,6-diaminopimeloyl-D-alanyl-D-alanine synthetase (EC 6.3.2.10), encoded by murF [ECOLIN_RS00460].
- Undecaprenyl phosphate + UDP-N-acetylmuramoyl-L-alanyl-D-glutamyl-meso-2,6-diaminopimeloyl-D-alanyl-D-alanine => Undecaprenyl-diphospho-N-acetylmuramoyl-L-alanyl-D-glutamyl-meso-2,6-diaminopimeloyl-D-alanyl-D-alanine + UMP in the cytosol. Phospho-N-acetylmuramoyl-pentapeptide-transferase (meso-2,6-diaminopimelate) (EC 2.7.8.13), encoded by mraY [ECOLIN_RS00465].
- UDP-N-acetyl-D-glucosamine + Undecaprenyl-diphospho-N-acetylmuramoyl-L-alanyl-D-glutamyl-meso-2,6-diaminopimeloyl-D-alanyl-D-alanine => Undecaprenyl-diphospho-N-acetylmuramoyl-(N-acetylglucosamine)-L-ala-D-glu-meso-2,6-diaminopimeloyl-D-ala-D-ala + H+ + UDP in the cytosol. UDP-N-acetylglucosamine-N-acetylmuramyl-(pentapeptide)pyrophosphoryl-undecaprenol N-acetylglucosamine transferase (EC 2.4.1.227), encoded by murG [ECOLIN_RS00480].
- UDP-N-acetyl-D-glucosamine <=> UDP-N-acetyl-D-mannosamine in the cytosol. UDP-N-acetylglucosamine 2-epimerase (EC 5.1.3.14), encoded by wecB [ECOLIN_RS21735].
- H2O + 2 NAD+ + UDP-N-acetyl-D-mannosamine => UDP-N-acetyl-D-mannosaminouronate + 3 H+ + 2 NADH in the cytosol. UDP-N-acetyl-D-mannosamine oxidoreductase (EC 1.1.1.336), encoded by wecC [ECOLIN_RS21740].
- Undecaprenyl diphospho N-acetyl-glucosamine + UDP-N-acetyl-D-mannosaminouronate => Undecaprenyl-diphospho-N-acetylglucosamine-N-acetylmannosaminuronate + H+ + UDP in the cytosol. UDP-N-acetyl-D-mannosaminuronic acid transferase (EC 2.4.1.180), encoded by wecG [ECOLIN_RS21780].
- UDP-N-acetyl-D-glucosamine + Undecaprenyl phosphate => UMP + Undecaprenyl diphospho N-acetyl-glucosamine in the cytosol. UDP-N-acetylglucosamine:undecaprenylphosphate N-acetylglucosamine -1-phosphate transferase, encoded by wecA [ECOLIN_RS21725].
- Poly-?-1,6-N-acetyl-D-glucosamine + UDP <=> UDP-N-acetyl-D-glucosamine in the cytosol. Poly-?-1,6-N-acetyl-D-glucosamine synthase, encoded by pgaD [ECOLIN_RS05325] and pgaC [ECOLIN_RS05330].
- D-Fructose 6-phosphate + L-Glutamine => D-Glucosamine 6-phosphate + L-Glutamate in the cytosol. Glutamine-fructose-6-phosphate transaminase (EC 2.6.1.16), encoded by glmS [ECOLIN_RS21455].
- Ethanolamine => Acetaldehyde + Ammonium in the cytosol. Ethanolamine ammonia-lyase (EC 4.3.1.7), encoded by eutB [ECOLIN_RS13990] and eutC [ECOLIN_RS13985].
- 1D-myo-Inositol 1-phosphate + H2O => Myo-Inositol + Phosphate in the cytosol. Myo-inositol 1-phosphatase (EC 3.1.3.25), encoded by suhB [ECOLIN_RS14380].
- Hexadecanoate (n-C16:0) [periplasm] + ATP [cytosol] + CoA [cytosol] + H+ [periplasm] => Palmitoyl-CoA (n-C16:0CoA) [cytosol] + AMP [cytosol] + H+ [cytosol] + Diphosphate [cytosol]. Fatty-acid-CoA ligase (hexadecanoate transport via vectoral Co-A coupling), encoded by fadK [ECOLIN_RS09505] or fadD [ECOLIN_RS10040].
- H2O + Palmitoyl-CoA (n-C16:0CoA) => CoA + H+ + Hexadecanoate (n-C16:0) in the cytosol. Fatty-acid-CoA thioesterase (hexadecanoate) (EC 3.1.2.22, 3.1.2.2), encoded by tesB [ECOLIN_RS02705].
- Hexadecanoate (n-C16:0) + Acyl carrier protein + ATP => Palmitoyl-ACP (n-C16:0ACP) + AMP + Diphosphate in the cytosol. Acyl-[acyl-carrier-protein] synthetase  (n-C16:0) (EC 6.2.1.20), encoded by acpP [ECOLIN_RS06320] and aas [ECOLIN_RS15920].
- H+ + Malonyl-[acyl-carrier protein] + Palmitoyl-ACP (n-C16:0ACP) => 3-Oxooctadecanoyl-[acyl-carrier protein] + Acyl carrier protein + CO2 in the cytosol. 3-oxoacyl-[acyl-carrier-protein] synthase (n-C18:0) (EC 2.3.1.41), encoded by fabF [ECOLIN_RS06325] or fabB [ECOLIN_RS13460].
- 3-Oxooctadecanoyl-[acyl-carrier protein] + H+ + NADPH <=> (R)-3-Hydroxyoctadecanoyl-[acyl-carrier protein] + NADP+ in the cytosol. 3-oxoacyl-[acyl-carrier-protein] reductase (n-C18:0) (EC 1.1.1.100), encoded by fabG [ECOLIN_RS05445].
- (R)-3-Hydroxyoctadecanoyl-[acyl-carrier protein] => H2O + Trans-octadec-2-enoyl-[acyl-carrier protein] in the cytosol. 3-hydroxyacyl-[acyl-carrier-protein] dehydratase (n-C18:0) (EC 4.2.1.61, 4.2.1.-, 2.3.1.-), encoded by fabA [ECOLIN_RS05010] or fabZ [ECOLIN_RS00980].
- Trans-octadec-2-enoyl-[acyl-carrier protein] + H+ + NADH => NAD+ + Octadecanoyl-ACP (n-C18:0ACP) in the cytosol. Enoyl-[acyl-carrier-protein] reductase (NADH) (n-C18:0) (EC 1.3.1.9), encoded by fabI [ECOLIN_RS07775].
- H+ + NADPH + Trans-octadec-2-enoyl-[acyl-carrier protein] => NADP+ + Octadecanoyl-ACP (n-C18:0ACP) in the cytosol. Enoyl-[acyl-carrier-protein] reductase (NADPH) (n-C18:0) (EC 1.3.1.10), encoded by fabI [ECOLIN_RS07775].
- Tetradecanoate (n-C14:0) + Acyl carrier protein + ATP => AMP + Myristoyl-ACP (n-C14:0ACP) + Diphosphate in the cytosol. Acyl-[acyl-carrier-protein] synthetase (n-C14:0) (EC 6.2.1.20), encoded by acpP [ECOLIN_RS06320] and aas [ECOLIN_RS15920].
- H+ + Malonyl-[acyl-carrier protein] + Myristoyl-ACP (n-C14:0ACP) => 3-Oxohexadecanoyl-[acyl-carrier protein] + Acyl carrier protein + CO2 in the cytosol. 3-oxoacyl-[acyl-carrier-protein] synthase (n-C16:0) (EC 2.3.1.86), encoded by fabB [ECOLIN_RS13460] or fabF [ECOLIN_RS06325].
- 3-Oxohexadecanoyl-[acyl-carrier protein] + H+ + NADPH <=> R-3-hydroxypalmitoyl-[acyl-carrier protein] + NADP+ in the cytosol. 3-oxoacyl-[acyl-carrier-protein] reductase (n-C16:0) (EC 2.3.1.86, 2.3.1.-, 2.3.1.85, 1.1.1.100), encoded by fabG [ECOLIN_RS05445].
- R-3-hydroxypalmitoyl-[acyl-carrier protein] => H2O + Trans-Hexadec-2-enoyl-[acyl-carrier protein] in the cytosol. 3-hydroxyacyl-[acyl-carrier-protein] dehydratase (n-C16:0) (EC 2.3.1.85, 2.3.1.86, 4.2.1.61, 4.2.1.59, 2.3.1.-), encoded by fabA [ECOLIN_RS05010] or fabZ [ECOLIN_RS00980].
- Trans-Hexadec-2-enoyl-[acyl-carrier protein] + H+ + NADPH => NADP+ + Palmitoyl-ACP (n-C16:0ACP) in the cytosol. Enoyl-[acyl-carrier-protein] reductase (NADPH) (n-C16:0) (EC 1.3.1.10), encoded by fabI [ECOLIN_RS07775].
- H2O + Palmitoyl-ACP (n-C16:0ACP) => Acyl carrier protein + H+ + Hexadecanoate (n-C16:0) in the cytosol. Fatty-acyl-ACP hydrolase (EC 3.1.2.14), encoded by acpH [ECOLIN_RS02435].
- Tetradecenoate (n-C14:1) + Acyl carrier protein + ATP => Cis-tetradec-7-enoyl-[acyl-carrier protein] (n-C14:1) + AMP + Diphosphate in the cytosol. Acyl-[acyl-carrier-protein] synthetase  (n-C14:1) (EC 6.2.1.20), encoded by acpP [ECOLIN_RS06320] and aas [ECOLIN_RS15920].
- H+ + Malonyl-[acyl-carrier protein] + Cis-tetradec-7-enoyl-[acyl-carrier protein] (n-C14:1) => 3-oxo-cis-palm-9-eoyl-[acyl-carrier protein] + Acyl carrier protein + CO2 in the cytosol. 3-oxoacyl-[acyl-carrier-protein] synthase (n-C16:1) (EC 2.3.1.41), encoded by fabB [ECOLIN_RS13460].
- 3-oxo-cis-palm-9-eoyl-[acyl-carrier protein] + H+ + NADPH => (R)-3-hydroxy-cis-palm-9-eoyl-[acyl-carrier protein] + NADP+ in the cytosol. 3-oxoacyl-[acyl-carrier-protein] reductase (n-C16:1) (EC 1.1.1.100), encoded by fabG [ECOLIN_RS05445].
- (R)-3-hydroxy-cis-palm-9-eoyl-[acyl-carrier protein] => H2O + Trans-3-cis-9-palmitoleoyl-[acyl-carrier protein] in the cytosol. 3-hydroxyacyl-[acyl-carrier-protein] dehydratase (n-C16:1) (EC 4.2.1.61), encoded by fabA [ECOLIN_RS05010] or fabZ [ECOLIN_RS00980].
- Trans-3-cis-9-palmitoleoyl-[acyl-carrier protein] + H+ + NADH => Cis-hexadec-9-enoyl-[acyl-carrier protein] (n-C16:1) + NAD+ in the cytosol. Enoyl-[acyl-carrier-protein] reductase (NADH) (n-C16:1) (EC 1.3.1.9), encoded by fabI [ECOLIN_RS07775].
- H+ + Cis-hexadec-9-enoyl-[acyl-carrier protein] (n-C16:1) + Malonyl-[acyl-carrier protein] => 3-oxo-cis-vacc-11-enoyl-[acyl-carrier protein] + Acyl carrier protein + CO2 in the cytosol. 3-oxoacyl-[acyl-carrier-protein] synthase (n-C18:1) (EC 2.3.1.179), encoded by fabF [ECOLIN_RS06325].
- 3-oxo-cis-vacc-11-enoyl-[acyl-carrier protein] + H+ + NADPH => (R)-3-hydroxy-cis-vacc-11-enoyl-[acyl-carrier protein] + NADP+ in the cytosol. 3-oxoacyl-[acyl-carrier-protein] reductase (n-C18:1) (EC 1.1.1.100), encoded by fabG [ECOLIN_RS05445].
- (R)-3-hydroxy-cis-vacc-11-enoyl-[acyl-carrier protein] => H2O + Trans-3-cis-11-vacceoyl-[acyl-carrier protein] in the cytosol. 3-hydroxyacyl-[acyl-carrier-protein] dehydratase (n-C18:1) (EC 4.2.1.61), encoded by fabA [ECOLIN_RS05010] or fabZ [ECOLIN_RS00980].
- Trans-3-cis-11-vacceoyl-[acyl-carrier protein] + H+ + NADH => NAD+ + Cis-octadec-11-enoyl-[acyl-carrier protein] (n-C18:1) in the cytosol. Enoyl-[acyl-carrier-protein] reductase (NADH) (n-C18:1) (EC 1.3.1.9), encoded by fabI [ECOLIN_RS07775].
- H+ + NADPH + Trans-3-cis-11-vacceoyl-[acyl-carrier protein] => NADP+ + Cis-octadec-11-enoyl-[acyl-carrier protein] (n-C18:1) in the cytosol. Enoyl-[acyl-carrier-protein] reductase (NADPH) (n-C18:1) (EC 1.3.1.10), encoded by fabI [ECOLIN_RS07775].
- Hexadecenoate (n-C16:1) + Acyl carrier protein + ATP => AMP + Cis-hexadec-9-enoyl-[acyl-carrier protein] (n-C16:1) + Diphosphate in the cytosol. Acyl-[acyl-carrier-protein] synthetase  (n-C16:1), encoded by aas [ECOLIN_RS15920] and acpP [ECOLIN_RS06320].
- H2O + Cis-hexadec-9-enoyl-[acyl-carrier protein] (n-C16:1) => Acyl carrier protein + H+ + Hexadecenoate (n-C16:1) in the cytosol. Fatty-acyl-ACP hydrolase (EC 3.1.2.14), encoded by acpH [ECOLIN_RS02435].
- Acyl carrier protein + ATP + Octadecenoate (n-C18:1) => Cis-octadec-11-enoyl-[acyl-carrier protein] (n-C18:1) + AMP + Diphosphate in the cytosol. Acyl-[acyl-carrier-protein] synthetase  (n-C18:1), encoded by acpP [ECOLIN_RS06320] and aas [ECOLIN_RS15920].
- Decanoate (n-C10:0) + Acyl carrier protein + ATP => Decanoyl-ACP (n-C10:0ACP) + AMP + Diphosphate in the cytosol. Acyl-[acyl-carrier-protein] synthetase  (n-C10:0) (EC 6.2.1.20), encoded by acpP [ECOLIN_RS06320] and aas [ECOLIN_RS15920].
- Decanoyl-ACP (n-C10:0ACP) + H+ + Malonyl-[acyl-carrier protein] => 3-Oxododecanoyl-[acyl-carrier protein] + Acyl carrier protein + CO2 in the cytosol. 3-oxoacyl-[acyl-carrier-protein] synthase (n-C12:0) (EC 2.3.1.86), encoded by fabF [ECOLIN_RS06325] or fabB [ECOLIN_RS13460].
- 3-Oxododecanoyl-[acyl-carrier protein] + H+ + NADPH <=> (R)-3-Hydroxydodecanoyl-[acyl-carrier protein] + NADP+ in the cytosol. 3-oxoacyl-[acyl-carrier-protein] reductase (n-C12:0) (EC 2.3.1.86, 2.3.1.-, 2.3.1.85, 1.1.1.100), encoded by fabG [ECOLIN_RS05445].
- (R)-3-Hydroxydodecanoyl-[acyl-carrier protein] => Trans-Dodec-2-enoyl-[acyl-carrier protein] + H2O in the cytosol. 3-hydroxyacyl-[acyl-carrier-protein] dehydratase (n-C12:0) (EC 2.3.1.85, 4.2.1.58, 4.2.1.60, 2.3.1.86, 4.2.1.61, 4.2.1.59, 2.3.1.-), encoded by fabZ [ECOLIN_RS00980] or fabA [ECOLIN_RS05010].
- H+ + NADPH + Trans-Dodec-2-enoyl-[acyl-carrier protein] => Dodecanoyl-ACP (n-C12:0ACP) + NADP+ in the cytosol. Enoyl-[acyl-carrier-protein] reductase (NADPH) (n-C12:0) (EC 2.3.1.86), encoded by fabI [ECOLIN_RS07775].
- Dodecanoyl-ACP (n-C12:0ACP) + H+ + Malonyl-[acyl-carrier protein] => 3-Oxotetradecanoyl-[acyl-carrier protein] + Acyl carrier protein + CO2 in the cytosol. 3-oxoacyl-[acyl-carrier-protein] synthase (n-C14:0) (EC 2.3.1.86), encoded by fabB [ECOLIN_RS13460] or fabF [ECOLIN_RS06325].
- 3-Oxotetradecanoyl-[acyl-carrier protein] + H+ + NADPH <=> (R)-3-Hydroxytetradecanoyl-[acyl-carrier protein] + NADP+ in the cytosol. 3-oxoacyl-[acyl-carrier-protein] reductase (n-C14:0) (EC 2.3.1.86, 2.3.1.-, 2.3.1.85, 1.1.1.100), encoded by fabG [ECOLIN_RS05445].
- (R)-3-Hydroxytetradecanoyl-[acyl-carrier protein] => H2O + Trans-Tetradec-2-enoyl-[acyl-carrier protein] in the cytosol. 3-hydroxyacyl-[acyl-carrier-protein] dehydratase (n-C14:0) (EC 2.3.1.85, 2.3.1.86, 4.2.1.61, 4.2.1.59, 2.3.1.-), encoded by fabA [ECOLIN_RS05010] or fabZ [ECOLIN_RS00980].
- Trans-Tetradec-2-enoyl-[acyl-carrier protein] + H+ + NADH => Myristoyl-ACP (n-C14:0ACP) + NAD+ in the cytosol. Enoyl-[acyl-carrier-protein] reductase (NADH) (n-C14:0) (EC 2.3.1.-), encoded by fabI [ECOLIN_RS07775].
- H2O + Myristoyl-ACP (n-C14:0ACP) => Acyl carrier protein + H+ + Tetradecanoate (n-C14:0) in the cytosol. Fatty-acyl-ACP hydrolase (EC 3.1.2.14), encoded by acpH [ECOLIN_RS02435].
- Octanoate (n-C8:0) + Acyl carrier protein + ATP => Octanoyl-ACP (n-C8:0ACP) + AMP + Diphosphate in the cytosol. Acyl-[acyl-carrier-protein] synthetase  (n-C8:0) (EC 6.2.1.), encoded by acpP [ECOLIN_RS06320] and aas [ECOLIN_RS15920].
- H+ + Malonyl-[acyl-carrier protein] + Octanoyl-ACP (n-C8:0ACP) => 3-Oxodecanoyl-[acyl-carrier protein] + Acyl carrier protein + CO2 in the cytosol. 3-oxoacyl-[acyl-carrier-protein] synthase (n-C10:0) (EC 2.3.1.86), encoded by fabB [ECOLIN_RS13460] or fabF [ECOLIN_RS06325].
- 3-Oxodecanoyl-[acyl-carrier protein] + H+ + NADPH <=> (R)-3-Hydroxydecanoyl-[acyl-carrier protein] + NADP+ in the cytosol. 3-oxoacyl-[acyl-carrier-protein] reductase (n-C10:0) (EC 2.3.1.86, 2.3.1.-, 2.3.1.85, 1.1.1.100), encoded by fabG [ECOLIN_RS05445].
- (R)-3-Hydroxydecanoyl-[acyl-carrier protein] => H2O + Trans-Dec-2-enoyl-[acyl-carrier protein] in the cytosol. 3-hydroxyacyl-[acyl-carrier-protein] dehydratase (n-C10:0) (EC 2.3.1.85, 4.2.1.58, 4.2.1.60, 2.3.1.86, 4.2.1.61, 4.2.1.59, 2.3.1.-), encoded by fabA [ECOLIN_RS05010] or fabZ [ECOLIN_RS00980].
- Trans-Dec-2-enoyl-[acyl-carrier protein] <=> Cis-dec-3-enoyl-[acyl-carrier protein] (n-C10:1) in the cytosol. Trans-2-decenoyl-ACP isomerase, encoded by fabA [ECOLIN_RS05010].
- Cis-dec-3-enoyl-[acyl-carrier protein] (n-C10:1) + H+ + Malonyl-[acyl-carrier protein] => 3-oxo-cis-dodec-5-enoyl-[acyl-carrier protein] + Acyl carrier protein + CO2 in the cytosol. 3-oxoacyl-[acyl-carrier-protein] synthase (n-C12:1) (EC 2.3.1.41), encoded by fabB [ECOLIN_RS13460].
- 3-oxo-cis-dodec-5-enoyl-[acyl-carrier protein] + H+ + NADPH => (R)-3-hydroxy-cis-dodec-5-enoyl-[acyl-carrier protein] + NADP+ in the cytosol. 3-oxoacyl-[acyl-carrier-protein] reductase (n-C12:1) (EC 1.1.1.100), encoded by fabG [ECOLIN_RS05445].
- (R)-3-hydroxy-cis-dodec-5-enoyl-[acyl-carrier protein] => Trans-3-cis-5-dodecenoyl-[acyl-carrier protein] + H2O in the cytosol. 3-hydroxyacyl-[acyl-carrier-protein] dehydratase (n-C12:1) (EC 4.2.1.61), encoded by fabA [ECOLIN_RS05010] or fabZ [ECOLIN_RS00980].
- H+ + NADPH + Trans-3-cis-5-dodecenoyl-[acyl-carrier protein] => Cis-dodec-5-enoyl-[acyl-carrier protein] (n-C12:1) + NADP+ in the cytosol. Enoyl-[acyl-carrier-protein] reductase (NADPH) (n-C12:1) (EC 1.3.1.10), encoded by fabI [ECOLIN_RS07775].
- Cis-dodec-5-enoyl-[acyl-carrier protein] (n-C12:1) + H+ + Malonyl-[acyl-carrier protein] => 3-oxo-cis-myristol-7-eoyl-[acyl-carrier protein] + Acyl carrier protein + CO2 in the cytosol. 3-oxoacyl-[acyl-carrier-protein] synthase (n-C14:1) (EC 2.3.1.41), encoded by fabB [ECOLIN_RS13460].
- 3-oxo-cis-myristol-7-eoyl-[acyl-carrier protein] + H+ + NADPH => (R)-3-hydroxy-cis-myristol-7-eoyl-[acyl-carrier protein] + NADP+ in the cytosol. 3-oxoacyl-[acyl-carrier-protein] reductase (n-C14:1) (EC 1.1.1.100), encoded by fabG [ECOLIN_RS05445].
- (R)-3-hydroxy-cis-myristol-7-eoyl-[acyl-carrier protein] => H2O + Trans-3-cis-7-myristoleoyl-[acyl-carrier protein] in the cytosol. 3-hydroxyacyl-[acyl-carrier-protein] dehydratase (n-C14:1) (EC 4.2.1.61), encoded by fabA [ECOLIN_RS05010] or fabZ [ECOLIN_RS00980].
- Trans-3-cis-7-myristoleoyl-[acyl-carrier protein] + H+ + NADPH => NADP+ + Cis-tetradec-7-enoyl-[acyl-carrier protein] (n-C14:1) in the cytosol. Enoyl-[acyl-carrier-protein] reductase (NADPH) (n-C14:1) (EC 1.3.1.10), encoded by fabI [ECOLIN_RS07775].
- H2O + Cis-tetradec-7-enoyl-[acyl-carrier protein] (n-C14:1) => Acyl carrier protein + H+ + Tetradecenoate (n-C14:1) in the cytosol. Fatty-acyl-ACP hydrolase (EC 3.1.2.14), encoded by acpH [ECOLIN_RS02435].
- Acyl carrier protein + ATP + Octadecanoate (n-C18:0) => Octadecanoyl-ACP (n-C18:0ACP) + AMP + Diphosphate in the cytosol. Acyl-[acyl-carrier-protein] synthetase  (n-C18:0) (EC 6.2.1.20), encoded by acpP [ECOLIN_RS06320] and aas [ECOLIN_RS15920].
- Dodecanoate (n-C12:0) + Acyl carrier protein + ATP => AMP + Dodecanoyl-ACP (n-C12:0ACP) + Diphosphate in the cytosol. Acyl-[acyl-carrier-protein] synthetase  (n-C12:0) (EC 6.2.1.), encoded by acpP [ECOLIN_RS06320] and aas [ECOLIN_RS15920].
- Dodecanoyl-ACP (n-C12:0ACP) + H2O => Acyl carrier protein + Dodecanoate (n-C12:0) + H+ in the cytosol. Fatty-acyl-ACP hydrolase (EC 3.1.2.21), encoded by acpH [ECOLIN_RS02435].
- H+ + NADH + Trans-3-cis-7-myristoleoyl-[acyl-carrier protein] => NAD+ + Cis-tetradec-7-enoyl-[acyl-carrier protein] (n-C14:1) in the cytosol. Enoyl-[acyl-carrier-protein] reductase (NADH) (n-C14:1) (EC 1.3.1.9), encoded by fabI [ECOLIN_RS07775].
- H+ + NADH + Trans-3-cis-5-dodecenoyl-[acyl-carrier protein] => Cis-dodec-5-enoyl-[acyl-carrier protein] (n-C12:1) + NAD+ in the cytosol. Enoyl-[acyl-carrier-protein] reductase (NADH) (n-C12:1) (EC 1.3.1.9), encoded by fabI [ECOLIN_RS07775].
- H+ + NADPH + Trans-Dec-2-enoyl-[acyl-carrier protein] => Decanoyl-ACP (n-C10:0ACP) + NADP+ in the cytosol. Enoyl-[acyl-carrier-protein] reductase (NADPH) (n-C10:0) (EC 2.3.1.86), encoded by fabI [ECOLIN_RS07775].
- Decanoyl-ACP (n-C10:0ACP) + H2O => Acyl carrier protein + Decanoate (n-C10:0) + H+ in the cytosol. Fatty-acyl-ACP hydrolase (EC 3.1.2.21), encoded by acpH [ECOLIN_RS02435].
- H+ + NADH + Trans-Dec-2-enoyl-[acyl-carrier protein] => Decanoyl-ACP (n-C10:0ACP) + NAD+ in the cytosol. Enoyl-[acyl-carrier-protein] reductase (NADH) (n-C10:0) (EC 2.3.1.-), encoded by fabI [ECOLIN_RS07775].
- H2O + Octanoyl-ACP (n-C8:0ACP) => Acyl carrier protein + H+ + Octanoate (n-C8:0) in the cytosol. Fatty-acyl-ACP hydrolase (EC 3.1.2.21), encoded by acpH [ECOLIN_RS02435].
- H+ + NADPH + Trans-Tetradec-2-enoyl-[acyl-carrier protein] => Myristoyl-ACP (n-C14:0ACP) + NADP+ in the cytosol. Enoyl-[acyl-carrier-protein] reductase (NADPH) (n-C14:0) (EC 2.3.1.86), encoded by fabI [ECOLIN_RS07775].
- H+ + NADH + Trans-Dodec-2-enoyl-[acyl-carrier protein] => Dodecanoyl-ACP (n-C12:0ACP) + NAD+ in the cytosol. Enoyl-[acyl-carrier-protein] reductase (NADH) (n-C12:0) (EC 2.3.1.-), encoded by fabI [ECOLIN_RS07775].
- H+ + NADPH + Trans-3-cis-9-palmitoleoyl-[acyl-carrier protein] => Cis-hexadec-9-enoyl-[acyl-carrier protein] (n-C16:1) + NADP+ in the cytosol. Enoyl-[acyl-carrier-protein] reductase (NADPH) (n-C16:1) (EC 1.3.1.10), encoded by fabI [ECOLIN_RS07775].
- H+ + NADH + Trans-Hexadec-2-enoyl-[acyl-carrier protein] => NAD+ + Palmitoyl-ACP (n-C16:0ACP) in the cytosol. Enoyl-[acyl-carrier-protein] reductase (NADH) (n-C16:0) (EC 1.3.1.9), encoded by fabI [ECOLIN_RS07775].
- Octadecanoate (n-C18:0) [periplasm] + ATP [cytosol] + CoA [cytosol] + H+ [periplasm] => Stearoyl-CoA (n-C18:0CoA) [cytosol] + AMP [cytosol] + H+ [cytosol] + Diphosphate [cytosol]. Fatty-acid-CoA ligase (octadecanoate transport via vectoral Co-A coupling), encoded by fadK [ECOLIN_RS09505] or fadD [ECOLIN_RS10040].
- H2O + Stearoyl-CoA (n-C18:0CoA) => CoA + H+ + Octadecanoate (n-C18:0) in the cytosol. Fatty-acid-CoA thioesterase (octadecanoate) (EC 3.1.2.2), encoded by tesB [ECOLIN_RS02705].
- H2O + Undecaprenyl diphosphate => H+ + Phosphate + Undecaprenyl phosphate in the cytosol. Undecaprenyl-diphosphatase, encoded by ybjG [ECOLIN_RS04470] or pgpB [ECOLIN_RS07715] or bacA [ECOLIN_RS17655].
- Undecaprenyl phosphate + Uridine 5''-diphospho-{beta}-4-deoxy-4-amino-L-arabinose => Undecaprenyl phosphate-4-amino-4-deoxy-L-arabinose + UDP in the cytosol. Undecaprenyl phosphate 4-amino-4-deoxy L-arabinose synthase, encoded by arnC [ECOLIN_RS13130].
- H2O + Undecaprenyl diphosphate => Undecaprenyl phosphate + H+ + Phosphate in the periplasm. Undecaprenyl-diphosphatase (periplasm), encoded by pgpB [ECOLIN_RS07715] or bacA [ECOLIN_RS17655] or ybjG [ECOLIN_RS04470].
- ATP [cytosol] + CoA [cytosol] + H+ [periplasm] + Octanoate (n-C8:0) [periplasm] => AMP [cytosol] + H+ [cytosol] + Octanoyl-CoA (n-C8:0CoA) [cytosol] + Diphosphate [cytosol]. Fatty-acid-CoA ligase (octanoate transport via vectoral Co-A coupling), encoded by fadD [ECOLIN_RS10040] or fadK [ECOLIN_RS09505].
- H2O + Octanoyl-CoA (n-C8:0CoA) => CoA + H+ + Octanoate (n-C8:0) in the cytosol. Fatty-acid-CoA thioesterase (octanoate), encoded by tesB [ECOLIN_RS02705].
- ATP [cytosol] + CoA [cytosol] + H+ [periplasm] + Hexanoate (n-C6:0) [periplasm] => AMP [cytosol] + H+ [cytosol] + Hexanoyl-CoA (n-C6:0CoA) [cytosol] + Diphosphate [cytosol]. Fatty-acid-CoA ligase (hexanoate transport via vectoral Co-A coupling), encoded by fadD [ECOLIN_RS10040] or fadK [ECOLIN_RS09505].
- H2O + Hexanoyl-CoA (n-C6:0CoA) => CoA + H+ + Hexanoate (n-C6:0) in the cytosol. Fatty-acid-CoA thioesterase (hexanoate), encoded by tesB [ECOLIN_RS02705].
- Decanoate (n-C10:0) [periplasm] + ATP [cytosol] + CoA [cytosol] + H+ [periplasm] => AMP [cytosol] + Decanoyl-CoA (n-C10:0CoA) [cytosol] + H+ [cytosol] + Diphosphate [cytosol]. Fatty-acid-CoA ligase (decanoate transport via vectoral Co-A coupling), encoded by fadD [ECOLIN_RS10040] or fadK [ECOLIN_RS09505].
- Decanoyl-CoA (n-C10:0CoA) + H2O => CoA + Decanoate (n-C10:0) + H+ in the cytosol. Fatty-acid-CoA thioesterase (decanoate) (EC 3.1.2.2), encoded by tesB [ECOLIN_RS02705].
- ATP [cytosol] + CoA [cytosol] + Dodecanoate (n-C12:0) [periplasm] + H+ [periplasm] => AMP [cytosol] + Dodecanoyl-CoA (n-C12:0CoA) [cytosol] + H+ [cytosol] + Diphosphate [cytosol]. Fatty-acid-CoA ligase (dodecanoate transport via vectoral Co-A coupling), encoded by fadK [ECOLIN_RS09505] or fadD [ECOLIN_RS10040].
- Dodecanoyl-CoA (n-C12:0CoA) + H2O => CoA + Dodecanoate (n-C12:0) + H+ in the cytosol. Fatty-acid-CoA thioesterase (dodecanoate) (EC 3.1.2.2), encoded by tesB [ECOLIN_RS02705].
- ATP [cytosol] + CoA [cytosol] + H+ [periplasm] + Tetradecanoate (n-C14:0) [periplasm] => AMP [cytosol] + H+ [cytosol] + Diphosphate [cytosol] + Tetradecanoyl-CoA (n-C14:0CoA) [cytosol]. Fatty-acid-CoA ligase (tetradecanoate transport via vectoral Co-A coupling), encoded by fadK [ECOLIN_RS09505] or fadD [ECOLIN_RS10040].
- H2O + Tetradecanoyl-CoA (n-C14:0CoA) => CoA + H+ + Tetradecanoate (n-C14:0) in the cytosol. Fatty-acid-CoA thioesterase (tetradecanoate) (EC 3.1.2.2), encoded by tesB [ECOLIN_RS02705].
- 2 D-Alanine + ATP <=> ADP + D-Alanyl-D-alanine + H+ + Phosphate in the cytosol. D-alanine-D-alanine ligase (reversible) (EC 6.3.2.4), encoded by ddlA [ECOLIN_RS02320] or ddlB [ECOLIN_RS00490].
- ATP [cytosol] + CoA [cytosol] + H+ [periplasm] + Octadecenoate (n-C18:1) [periplasm] => AMP [cytosol] + H+ [cytosol] + Octadecenoyl-CoA (n-C18:1CoA) [cytosol] + Diphosphate [cytosol]. Fatty-acid-CoA ligase (octadecenoate transport via vectoral Co-A coupling), encoded by fadD [ECOLIN_RS10040] or fadK [ECOLIN_RS09505].
- Octadecenoyl-CoA (n-C18:1CoA) + H2O => Octadecenoate (n-C18:1) + CoA + H+ in the cytosol. Fatty-acid-CoA thioesterase (octadecenoate), encoded by tesB [ECOLIN_RS02705].
- ATP [cytosol] + CoA [cytosol] + H+ [periplasm] + Tetradecenoate (n-C14:1) [periplasm] => AMP [cytosol] + H+ [cytosol] + Diphosphate [cytosol] + Tetradecenoyl-CoA (n-C14:1CoA) [cytosol]. Fatty-acid-CoA ligase (tetradecenoate transport via vectoral Co-A coupling), encoded by fadK [ECOLIN_RS09505] or fadD [ECOLIN_RS10040].
- Tetradecenoyl-CoA (n-C14:1CoA) + H2O => CoA + H+ + Tetradecenoate (n-C14:1) in the cytosol. Fatty-acid-CoA thioesterase (tetradecenoate), encoded by tesB [ECOLIN_RS02705].
- ATP [cytosol] + CoA [cytosol] + H+ [periplasm] + Hexadecenoate (n-C16:1) [periplasm] => AMP [cytosol] + H+ [cytosol] + Hexadecenoyl-CoA (n-C16:1CoA) [cytosol] + Diphosphate [cytosol]. Fatty-acid-CoA ligase (hexadecenoate transport via vectoral Co-A coupling), encoded by fadD [ECOLIN_RS10040] or fadK [ECOLIN_RS09505].
- Hexadecenoyl-CoA (n-C16:1CoA) + H2O => CoA + H+ + Hexadecenoate (n-C16:1) in the cytosol. Fatty-acid-CoA thioesterase (hexadecenoate), encoded by tesB [ECOLIN_RS02705].
- Acetoacetyl-ACP + H+ + NADPH <=> (3R)-3-Hydroxyacyl-[acyl-carrier protein] + NADP+ in the cytosol. 3-oxoacyl-[acyl-carrier-protein] reductase (n-C4:0) (EC 1.1.1.100), encoded by fabG [ECOLIN_RS05445].
- (3R)-3-Hydroxyacyl-[acyl-carrier protein] => But-2-enoyl-[acyl-carrier protein] + H2O in the cytosol. 3-hydroxyacyl-[acyl-carrier-protein] dehydratase (n-C4:0) (EC 4.2.1.58), encoded by fabA [ECOLIN_RS05010] or fabZ [ECOLIN_RS00980].
- But-2-enoyl-[acyl-carrier protein] + H+ + NADPH => Butyryl-ACP (n-C4:0ACP) + NADP+ in the cytosol. Enoyl-[acyl-carrier-protein] reductase (NADPH) (n-C4:0) (EC 2.3.1.86), encoded by fabI [ECOLIN_RS07775].
- Butyryl-ACP (n-C4:0ACP) + H+ + Malonyl-[acyl-carrier protein] => 3-Oxohexanoyl-[acyl-carrier protein] + Acyl carrier protein + CO2 in the cytosol. 3-oxoacyl-[acyl-carrier-protein] synthase (n-C6:0) (EC 2.3.1.86), encoded by fabF [ECOLIN_RS06325] or fabB [ECOLIN_RS13460].
- 3-Oxohexanoyl-[acyl-carrier protein] + H+ + NADPH <=> (R)-3-Hydroxyhexanoyl-[acyl-carrier protein] + NADP+ in the cytosol. 3-oxoacyl-[acyl-carrier-protein] reductase (n-C6:0) (EC 2.3.1.86, 2.3.1.-, 2.3.1.85, 1.1.1.100), encoded by fabG [ECOLIN_RS05445].
- (R)-3-Hydroxyhexanoyl-[acyl-carrier protein] => Trans-Hex-2-enoyl-[acyl-carrier protein] + H2O in the cytosol. 3-hydroxyacyl-[acyl-carrier-protein] dehydratase (n-C6:0) (EC 2.3.1.85, 4.2.1.58, 2.3.1.86, 4.2.1.59, 2.3.1.-), encoded by fabA [ECOLIN_RS05010] or fabZ [ECOLIN_RS00980].
- H+ + NADPH + Trans-Hex-2-enoyl-[acyl-carrier protein] => Hexanoyl-ACP (n-C6:0ACP) + NADP+ in the cytosol. Enoyl-[acyl-carrier-protein] reductase (NADPH) (n-C6:0) (EC 2.3.1.86), encoded by fabI [ECOLIN_RS07775].
- Hexanoyl-ACP (n-C6:0ACP) + H+ + Malonyl-[acyl-carrier protein] => 3-Oxooctanoyl-[acyl-carrier protein] + Acyl carrier protein + CO2 in the cytosol. 3-oxoacyl-[acyl-carrier-protein] synthase (n-C8:0) (EC 2.3.1.86), encoded by fabB [ECOLIN_RS13460] or fabF [ECOLIN_RS06325].
- 3-Oxooctanoyl-[acyl-carrier protein] + H+ + NADPH <=> (R)-3-Hydroxyoctanoyl-[acyl-carrier protein] + NADP+ in the cytosol. 3-oxoacyl-[acyl-carrier-protein] reductase (n-C8:0) (EC 2.3.1.86, 2.3.1.-, 2.3.1.85, 1.1.1.100), encoded by fabG [ECOLIN_RS05445].
- (R)-3-Hydroxyoctanoyl-[acyl-carrier protein] => Trans-Oct-2-enoyl-[acyl-carrier protein] + H2O in the cytosol. 3-hydroxyacyl-[acyl-carrier-protein] dehydratase (n-C8:0) (EC 2.3.1.85, 4.2.1.58, 2.3.1.86, 4.2.1.61, 4.2.1.59, 2.3.1.-), encoded by fabA [ECOLIN_RS05010] or fabZ [ECOLIN_RS00980].
- H+ + NADPH + Trans-Oct-2-enoyl-[acyl-carrier protein] => NADP+ + Octanoyl-ACP (n-C8:0ACP) in the cytosol. Enoyl-[acyl-carrier-protein] reductase (NADPH) (n-C8:0) (EC 2.3.1.86), encoded by fabI [ECOLIN_RS07775].
- H+ + NADH + Trans-Oct-2-enoyl-[acyl-carrier protein] => NAD+ + Octanoyl-ACP (n-C8:0ACP) in the cytosol. Enoyl-[acyl-carrier-protein] reductase (NADH) (n-C8:0) (EC 2.3.1.-), encoded by fabI [ECOLIN_RS07775].
- H+ + NADH + Trans-Hex-2-enoyl-[acyl-carrier protein] => Hexanoyl-ACP (n-C6:0ACP) + NAD+ in the cytosol. Enoyl-[acyl-carrier-protein] reductase (NADH) (n-C6:0) (EC 2.3.1.-), encoded by fabI [ECOLIN_RS07775].
- But-2-enoyl-[acyl-carrier protein] + H+ + NADH => Butyryl-ACP (n-C4:0ACP) + NAD+ in the cytosol. Enoyl-[acyl-carrier-protein] reductase (NADH) (n-C4:0) (EC 2.3.1.-), encoded by fabI [ECOLIN_RS07775].
- 4-Deoxy-L-threo-5-hexosulose uronate => 2,5-Diketo-3-deoxy-D-gluconate in the cytosol. 5-keto-4-deoxyuronate isomerase, encoded by kduI [ECOLIN_RS15955].
- Isoprimeverose + H2O => D-Glucose + D-Xylose in the cytosol. ?-D-xyloside xylohydrolase, encoded by yicI [ECOLIN_RS20860].
- GDP-4-oxo-L-fucose + H+ + NADPH => GDP-L-fucose + NADP+ in the cytosol. GDP-4-oxo-L-fucose reductase (EC 1.1.1.271), encoded by wcaG [ECOLIN_RS12090].
- GDP-D-mannose => GDP-4-dehydro-6-deoxy-D-mannose + H2O in the cytosol. GDP-D-mannose dehydratase (EC 4.2.1.47), encoded by gmd [ECOLIN_RS12095].
- GDP-4-dehydro-6-deoxy-D-mannose => GDP-4-oxo-L-fucose in the cytosol. GDP-4-dehydro-6-deoxy-D-mannose epimerase (EC 5), encoded by wcaG [ECOLIN_RS12090].
- GDP + H+ + D-Mannose 1-phosphate => GDP-D-mannose + Phosphate in the cytosol. Mannose-1-phosphate guanylyltransferase (GDP) (EC 2.7.7.22), encoded by cpsB [ECOLIN_RS12075].
- GDP-D-mannose + H2O => GDP + H+ + D-Mannose in the cytosol. GDP-mannose mannosyl hydrolase, encoded by wcaH [ECOLIN_RS12085].
- GDP-D-mannose + H2O => GMP + 2 H+ + D-Mannose 1-phosphate in the cytosol. GDP-mannose phyrophosphatase (EC 3.6.1.-, 3.6.1.21), encoded by nudK [ECOLIN_RS14075].

Genes: glmM, glmU, murA, murI, wecB, wcaG, acpP, aas, rffH, rffG, murB, mraY, murG, wecD, galU, murE, murC, murD, gmd, murF, glmS, eutB, eutC, cpsB, suhB, ugd, wecE, wecC, wecG, wecA, wecF, fadK, fadD, ybjG, pgpB, bacA, tesB, wcaH, ddlA, ddlB, fabA, fabB, fabI, fabG, fabZ, fabF, kduI, acpH, nudK, yicI, pgaD, pgaC, wcaJ, arnC